L_lactis_310 (DriesClose/Validation-PaRMMoSaHN), a genome-scale metabolic model of an organism or community that the file does not name: subsystems with one or two reactions (part 3 of 4)

fusicoccin A biosynthesis
1. trans,trans-Farnesyl-diphosphate:isopentenyl-diphosphate farnesyltranstransferase, EC 2.5.1.29
   Isopentenyldiphosphate + Farnesyldiphosphate => PPi + H+ + Geranylgeranyl diphosphate  (cytosol)
   Genes: MAHDIM_05035

plaunotol biosynthesis
1. trans,trans-Farnesyl-diphosphate:isopentenyl-diphosphate farnesyltranstransferase, EC 2.5.1.29
   Isopentenyldiphosphate + Farnesyldiphosphate => PPi + H+ + Geranylgeranyl diphosphate  (cytosol)
   Genes: MAHDIM_05035

paspaline biosynthesis
1. trans,trans-Farnesyl-diphosphate:isopentenyl-diphosphate farnesyltranstransferase, EC 2.5.1.29
   Isopentenyldiphosphate + Farnesyldiphosphate => PPi + H+ + Geranylgeranyl diphosphate  (cytosol)
   Genes: MAHDIM_05035

brassicicene C biosynthesis
1. trans,trans-Farnesyl-diphosphate:isopentenyl-diphosphate farnesyltranstransferase, EC 2.5.1.29
   Isopentenyldiphosphate + Farnesyldiphosphate => PPi + H+ + Geranylgeranyl diphosphate  (cytosol)
   Genes: MAHDIM_05035

ophiobolin F biosynthesis
1. trans,trans-Farnesyl-diphosphate:isopentenyl-diphosphate farnesyltranstransferase, EC 2.5.1.29
   Isopentenyldiphosphate + Farnesyldiphosphate => PPi + H+ + Geranylgeranyl diphosphate  (cytosol)
   Genes: MAHDIM_05035

fructose degradation
1. ATP:D-fructose-1-phosphate 6-phosphotransferase, EC 2.7.1.56
   ATP + D-fructose-1-phosphate => H+ + ADP + D-fructose-1,6-bisphosphate  (cytosol)
   Genes: MAHDIM_05885
2. ATP:D-tagatose-6-phosphate 1-phosphotransferase, EC 2.7.1.11
   ATP + D-Tagatose 6-phosphate => H+ + ADP + D-Tagatose 1,6-biphosphate  (cytosol)
   Genes: MAHDIM_05885 or MAHDIM_07590

mevalonate degradation
1. (R)-Mevalonate:NAD+ oxidoreductase (CoA-acetylating), EC 1.1.1.88
   2 H+ + 2 NADH + HMG-CoA => 2 NAD + CoA + Mevalonic acid  (cytosol)
   Genes: MAHDIM_08520

N-acetylneuraminate and N-acetylmannosamine degradation I
1. N-Acetyl-D-glucosamine 6-phosphate 2-epimerase, EC 5.1.3.9
   N-Acetyl-D-glucosamine 6-phosphate <=> N-Acetylmannosamine 6-phosphate  (cytosol)
   Genes: MAHDIM_06695
2. N-Acyl-D-glucosamine 6-phosphate 2-epimerase, EC 5.1.3.9
   N-Acyl-D-mannosamine 6-phosphate <=> N-Acyl-D-glucosamine 6-phosphate  (cytosol)
   Genes: MAHDIM_06695

retinoate biosynthesis I
1. Retinol:NAD+ oxidoreductase, EC 1.1.1.1
   NAD + Retinol <=> H+ + NADH + Retinal  (cytosol)
   Genes: MAHDIM_00735 or MAHDIM_12250

base-degraded thiamine salvage
1. Thiamin hydrolase, EC 3.5.99.2
   H2O + Thiamin => H+ + Toxopyrimidine + 4-Methyl-5--2-hydroxyethyl-thiazole  (cytosol)
   Genes: MAHDIM_10105

beta-alanine biosynthesis I
1. Tryptamine:oxygen oxidoreductase(deaminating)(flavin-containing), EC 1.4.3.4, 1.4.3.9
   H2O + O2 + Tryptamine => NH3 + H2O2 + Indoleacetaldehyde  (cytosol)
   Genes: MAHDIM_01715

N-methyl-Δ1-pyrrolinium cation biosynthesis
1. Tryptamine:oxygen oxidoreductase(deaminating)(flavin-containing), EC 1.4.3.4, 1.4.3.9
   H2O + O2 + Tryptamine => NH3 + H2O2 + Indoleacetaldehyde  (cytosol)
   Genes: MAHDIM_01715

flavonoid biosynthesis
1. Ferulate:CoA ligase (AMP-forming), EC 6.2.1.34
   ATP + CoA + Ferulate => PPi + H+ + AMP + Feruloyl-CoA  (cytosol)

xanthohumol biosynthesis
1. Ferulate:CoA ligase (AMP-forming), EC 6.2.1.34
   ATP + CoA + Ferulate => PPi + H+ + AMP + Feruloyl-CoA  (cytosol)

chlorogenic acid biosynthesis II
1. Ferulate:CoA ligase (AMP-forming), EC 6.2.1.34
   ATP + CoA + Ferulate => PPi + H+ + AMP + Feruloyl-CoA  (cytosol)

phaselate biosynthesis
1. Ferulate:CoA ligase (AMP-forming), EC 6.2.1.34
   ATP + CoA + Ferulate => PPi + H+ + AMP + Feruloyl-CoA  (cytosol)

ferulate degradation
1. Ferulate:CoA ligase (AMP-forming), EC 6.2.1.34
   ATP + CoA + Ferulate => PPi + H+ + AMP + Feruloyl-CoA  (cytosol)

caffeoylglucarate biosynthesis
1. Ferulate:CoA ligase (AMP-forming), EC 6.2.1.34
   ATP + CoA + Ferulate => PPi + H+ + AMP + Feruloyl-CoA  (cytosol)

umbelliferone biosynthesis
1. Ferulate:CoA ligase (AMP-forming), EC 6.2.1.34
   ATP + CoA + Ferulate => PPi + H+ + AMP + Feruloyl-CoA  (cytosol)

4-coumarate degradation (anaerobic)
1. Ferulate:CoA ligase (AMP-forming), EC 6.2.1.34
   ATP + CoA + Ferulate => PPi + H+ + AMP + Feruloyl-CoA  (cytosol)

naringenin biosynthesis (engineered)
1. Ferulate:CoA ligase (AMP-forming), EC 6.2.1.34
   ATP + CoA + Ferulate => PPi + H+ + AMP + Feruloyl-CoA  (cytosol)

hydroxycinnamate sugar acid ester biosynthesis
1. Ferulate:CoA ligase (AMP-forming), EC 6.2.1.34
   ATP + CoA + Ferulate => PPi + H+ + AMP + Feruloyl-CoA  (cytosol)

Amaryllidacea alkaloids biosynthesis
1. Ferulate:CoA ligase (AMP-forming), EC 6.2.1.34
   ATP + CoA + Ferulate => PPi + H+ + AMP + Feruloyl-CoA  (cytosol)

flavonoid di-C-glucosylation
1. Ferulate:CoA ligase (AMP-forming), EC 6.2.1.34
   ATP + CoA + Ferulate => PPi + H+ + AMP + Feruloyl-CoA  (cytosol)

4-coumarate degradation (aerobic)
1. Ferulate:CoA ligase (AMP-forming), EC 6.2.1.34
   ATP + CoA + Ferulate => PPi + H+ + AMP + Feruloyl-CoA  (cytosol)

trans-caffeate degradation (aerobic)
1. Ferulate:CoA ligase (AMP-forming), EC 6.2.1.34
   ATP + CoA + Ferulate => PPi + H+ + AMP + Feruloyl-CoA  (cytosol)

methylglyoxal degradation II
1. (S)-Lactaldehyde:NADP+ oxidoreductase, EC 1.1.1.283
   H+ + NADPH + 2-Oxopropanal => NADP + L-Lactaldehyde  (cytosol)
   Genes: MAHDIM_01965 or MAHDIM_02315 or MAHDIM_10890

L-lysine degradation III
1. 5-Aminopentanoate:2-oxoglutarate aminotransferase, EC 2.6.1.48
   2-Oxoglutarate + 5-Aminopentanoate <=> L-Glutamate + 5-Oxopentanoate  (cytosol)
   Genes: MAHDIM_04745

L-lysine degradation IV
1. 5-Aminopentanoate:2-oxoglutarate aminotransferase, EC 2.6.1.48
   2-Oxoglutarate + 5-Aminopentanoate <=> L-Glutamate + 5-Oxopentanoate  (cytosol)
   Genes: MAHDIM_04745

dTDP-D-forosamine biosynthesis
1. dTTP:alpha-D-glucose-1-phosphate thymidylyltransferase, EC 2.7.7.24
   Glucose-1-phosphate + TTP <=> PPi + dTDPglucose  (cytosol)
   Genes: MAHDIM_01585
2. dTDPglucose 4,6-hydro-lyase, EC 4.2.1.46
   dTDPglucose => H2O + dTDP-4-oxo-6-deoxy-D-glucose  (cytosol)
   Genes: MAHDIM_01605

dTDP-D-desosamine biosynthesis
1. dTTP:alpha-D-glucose-1-phosphate thymidylyltransferase, EC 2.7.7.24
   Glucose-1-phosphate + TTP <=> PPi + dTDPglucose  (cytosol)
   Genes: MAHDIM_01585
2. dTDPglucose 4,6-hydro-lyase, EC 4.2.1.46
   dTDPglucose => H2O + dTDP-4-oxo-6-deoxy-D-glucose  (cytosol)
   Genes: MAHDIM_01605

dTDP-3-acetamido-alpha-D-fucose biosynthesis
1. dTTP:alpha-D-glucose-1-phosphate thymidylyltransferase, EC 2.7.7.24
   Glucose-1-phosphate + TTP <=> PPi + dTDPglucose  (cytosol)
   Genes: MAHDIM_01585
2. dTDPglucose 4,6-hydro-lyase, EC 4.2.1.46
   dTDPglucose => H2O + dTDP-4-oxo-6-deoxy-D-glucose  (cytosol)
   Genes: MAHDIM_01605

dTDP-D-olivose, dTDP-D-oliose and dTDP-D-mycarose biosynthesis
1. dTTP:alpha-D-glucose-1-phosphate thymidylyltransferase, EC 2.7.7.24
   Glucose-1-phosphate + TTP <=> PPi + dTDPglucose  (cytosol)
   Genes: MAHDIM_01585
2. dTDPglucose 4,6-hydro-lyase, EC 4.2.1.46
   dTDPglucose => H2O + dTDP-4-oxo-6-deoxy-D-glucose  (cytosol)
   Genes: MAHDIM_01605

dTDP-L-olivose biosynthesis
1. dTTP:alpha-D-glucose-1-phosphate thymidylyltransferase, EC 2.7.7.24
   Glucose-1-phosphate + TTP <=> PPi + dTDPglucose  (cytosol)
   Genes: MAHDIM_01585
2. dTDPglucose 4,6-hydro-lyase, EC 4.2.1.46
   dTDPglucose => H2O + dTDP-4-oxo-6-deoxy-D-glucose  (cytosol)
   Genes: MAHDIM_01605

dTDP-L-mycarose biosynthesis
1. dTTP:alpha-D-glucose-1-phosphate thymidylyltransferase, EC 2.7.7.24
   Glucose-1-phosphate + TTP <=> PPi + dTDPglucose  (cytosol)
   Genes: MAHDIM_01585
2. dTDPglucose 4,6-hydro-lyase, EC 4.2.1.46
   dTDPglucose => H2O + dTDP-4-oxo-6-deoxy-D-glucose  (cytosol)
   Genes: MAHDIM_01605

dTDP-L-megosamine biosynthesis
1. dTTP:alpha-D-glucose-1-phosphate thymidylyltransferase, EC 2.7.7.24
   Glucose-1-phosphate + TTP <=> PPi + dTDPglucose  (cytosol)
   Genes: MAHDIM_01585
2. dTDPglucose 4,6-hydro-lyase, EC 4.2.1.46
   dTDPglucose => H2O + dTDP-4-oxo-6-deoxy-D-glucose  (cytosol)
   Genes: MAHDIM_01605

dTDP-4-O-demethyl-beta-L-noviose biosynthesis
1. dTTP:alpha-D-glucose-1-phosphate thymidylyltransferase, EC 2.7.7.24
   Glucose-1-phosphate + TTP <=> PPi + dTDPglucose  (cytosol)
   Genes: MAHDIM_01585
2. dTDPglucose 4,6-hydro-lyase, EC 4.2.1.46
   dTDPglucose => H2O + dTDP-4-oxo-6-deoxy-D-glucose  (cytosol)
   Genes: MAHDIM_01605

dTDP-D-beta-fucofuranose biosynthesis
1. dTTP:alpha-D-glucose-1-phosphate thymidylyltransferase, EC 2.7.7.24
   Glucose-1-phosphate + TTP <=> PPi + dTDPglucose  (cytosol)
   Genes: MAHDIM_01585
2. dTDPglucose 4,6-hydro-lyase, EC 4.2.1.46
   dTDPglucose => H2O + dTDP-4-oxo-6-deoxy-D-glucose  (cytosol)
   Genes: MAHDIM_01605

dTDP-N-acetylthomosamine biosynthesis
1. dTTP:alpha-D-glucose-1-phosphate thymidylyltransferase, EC 2.7.7.24
   Glucose-1-phosphate + TTP <=> PPi + dTDPglucose  (cytosol)
   Genes: MAHDIM_01585
2. dTDPglucose 4,6-hydro-lyase, EC 4.2.1.46
   dTDPglucose => H2O + dTDP-4-oxo-6-deoxy-D-glucose  (cytosol)
   Genes: MAHDIM_01605

dTDP-N-acetylviosamine biosynthesis
1. dTTP:alpha-D-glucose-1-phosphate thymidylyltransferase, EC 2.7.7.24
   Glucose-1-phosphate + TTP <=> PPi + dTDPglucose  (cytosol)
   Genes: MAHDIM_01585
2. dTDPglucose 4,6-hydro-lyase, EC 4.2.1.46
   dTDPglucose => H2O + dTDP-4-oxo-6-deoxy-D-glucose  (cytosol)
   Genes: MAHDIM_01605

dTDP-3-acetamido-3,6-dideoxy-alpha-D-glucose biosynthesis
1. dTTP:alpha-D-glucose-1-phosphate thymidylyltransferase, EC 2.7.7.24
   Glucose-1-phosphate + TTP <=> PPi + dTDPglucose  (cytosol)
   Genes: MAHDIM_01585
2. dTDPglucose 4,6-hydro-lyase, EC 4.2.1.46
   dTDPglucose => H2O + dTDP-4-oxo-6-deoxy-D-glucose  (cytosol)
   Genes: MAHDIM_01605

dTDP-6-deoxy-alpha-D-allose biosynthesis
1. dTTP:alpha-D-glucose-1-phosphate thymidylyltransferase, EC 2.7.7.24
   Glucose-1-phosphate + TTP <=> PPi + dTDPglucose  (cytosol)
   Genes: MAHDIM_01585
2. dTDPglucose 4,6-hydro-lyase, EC 4.2.1.46
   dTDPglucose => H2O + dTDP-4-oxo-6-deoxy-D-glucose  (cytosol)
   Genes: MAHDIM_01605

dTDP-alpha-D-mycaminose biosynthesis
1. dTTP:alpha-D-glucose-1-phosphate thymidylyltransferase, EC 2.7.7.24
   Glucose-1-phosphate + TTP <=> PPi + dTDPglucose  (cytosol)
   Genes: MAHDIM_01585
2. dTDPglucose 4,6-hydro-lyase, EC 4.2.1.46
   dTDPglucose => H2O + dTDP-4-oxo-6-deoxy-D-glucose  (cytosol)
   Genes: MAHDIM_01605

dTDP-beta-L-4-epi-vancosamine biosynthesis
1. dTTP:alpha-D-glucose-1-phosphate thymidylyltransferase, EC 2.7.7.24
   Glucose-1-phosphate + TTP <=> PPi + dTDPglucose  (cytosol)
   Genes: MAHDIM_01585
2. dTDPglucose 4,6-hydro-lyase, EC 4.2.1.46
   dTDPglucose => H2O + dTDP-4-oxo-6-deoxy-D-glucose  (cytosol)
   Genes: MAHDIM_01605

dTDP-beta-L-digitoxose biosynthesis
1. dTTP:alpha-D-glucose-1-phosphate thymidylyltransferase, EC 2.7.7.24
   Glucose-1-phosphate + TTP <=> PPi + dTDPglucose  (cytosol)
   Genes: MAHDIM_01585
2. dTDPglucose 4,6-hydro-lyase, EC 4.2.1.46
   dTDPglucose => H2O + dTDP-4-oxo-6-deoxy-D-glucose  (cytosol)
   Genes: MAHDIM_01605

dTDP-D-ravidosamine and dTDP-4-acetyl-D-ravidosamine biosynthesis
1. dTTP:alpha-D-glucose-1-phosphate thymidylyltransferase, EC 2.7.7.24
   Glucose-1-phosphate + TTP <=> PPi + dTDPglucose  (cytosol)
   Genes: MAHDIM_01585
2. dTDPglucose 4,6-hydro-lyase, EC 4.2.1.46
   dTDPglucose => H2O + dTDP-4-oxo-6-deoxy-D-glucose  (cytosol)
   Genes: MAHDIM_01605

dTDP-L-daunosamine biosynthesis
1. dTTP:alpha-D-glucose-1-phosphate thymidylyltransferase, EC 2.7.7.24
   Glucose-1-phosphate + TTP <=> PPi + dTDPglucose  (cytosol)
   Genes: MAHDIM_01585
2. dTDPglucose 4,6-hydro-lyase, EC 4.2.1.46
   dTDPglucose => H2O + dTDP-4-oxo-6-deoxy-D-glucose  (cytosol)
   Genes: MAHDIM_01605

dTDP-sibirosamine biosynthesis
1. dTTP:alpha-D-glucose-1-phosphate thymidylyltransferase, EC 2.7.7.24
   Glucose-1-phosphate + TTP <=> PPi + dTDPglucose  (cytosol)
   Genes: MAHDIM_01585
2. dTDPglucose 4,6-hydro-lyase, EC 4.2.1.46
   dTDPglucose => H2O + dTDP-4-oxo-6-deoxy-D-glucose  (cytosol)
   Genes: MAHDIM_01605

DIBOA-glucoside biosynthesis
1. (1S,2R)-1-C-(indol-3-yl)glycerol 3-phosphate D-glyceraldehyde-3-phosphate-lyase, EC 4.2.1.20
   Indoleglycerol phosphate <=> indol + Glyceraldehyde3-phosphate  (cytosol)
   Genes: MAHDIM_07945 and MAHDIM_07950

(S,S)-butanediol degradation
1. (S,S)-Butane-2,3-diol:NAD+ oxidoreductase, EC 1.1.1.76
   NAD + (S,S)-2,3-Butanediol <=> H+ + NADH + ACTN  (cytosol)
   Genes: MAHDIM_05655

(S,S)-butanediol biosynthesis
1. (S,S)-Butane-2,3-diol:NAD+ oxidoreductase, EC 1.1.1.76
   NAD + (S,S)-2,3-Butanediol <=> H+ + NADH + ACTN  (cytosol)
   Genes: MAHDIM_05655

glycerol degradation III
1. Propane-1,3-diol:NAD+ 1-oxidoreductase, EC 1.1.1.1
   H+ + NADH + Propanal <=> NAD + Optal  (cytosol)
   Genes: MAHDIM_12250
2. propane-1,3-diol:NAD+ 1-oxidoreductase, EC 1.1.1.202
   NAD + 1,3-Propanediol <=> H+ + NADH + 3-Hydroxypropanal  (cytosol)
   Genes: MAHDIM_12250

heme degradation I
1. Bilirubin:NAD+ oxidoreductase, EC 1.3.1.24
   NAD + Bilirubin <=> H+ + NADH + Biliverdin  (cytosol)
   Genes: MAHDIM_06355
2. Bilirubin:NADP+ oxidoreductase, EC 1.3.1.24
   NADP + Bilirubin <=> H+ + NADPH + Biliverdin  (cytosol)
   Genes: MAHDIM_06355

D-xylose degradation VI
1. D-Xylonate hydro-lyase, EC 4.2.1.82
   D-Xylonate => H2O + 2-Dehydro-3-deoxy-D-xylonate  (cytosol)
   Genes: MAHDIM_06890

phosphopantothenate biosynthesis III (archaebacteria)
1. (R)-Pantoate:NADP+ 2-oxidoreductase, EC 1.1.1.169
   NADP + Pantoate <=> H+ + NADPH + 2-Dehydropantoate  (cytosol)
   Genes: MAHDIM_07535

L-arabinose degradation V
1. L-Arabinonate hydro-lyase, EC 4.2.1.25
   L-Arabinonate => H2O + 2-Dehydro-3-deoxy-L-pentonate  (cytosol)
   Genes: MAHDIM_06890

menthol biosynthesis
1. (+)-neomenthol:NADP+ oxidoreductase, EC 1.1.1.208
   NADP + (+)-Neomenthol <=> H+ + NADPH + l-Menthone  (cytosol)
   Genes: MAHDIM_01020

1,2-propanediol biosynthesis from lactate (engineered)
1. Propane-1,2-diol:NAD+ 1-oxidoreductase, EC 1.1.1.21, 1.1.1.139
   NADP + 1,2-Propanediol <=> H+ + NADPH + Lactaldehyde  (cytosol)
   Genes: MAHDIM_01965 or MAHDIM_02315 or MAHDIM_10890
2. Propane-1,2-diol:NAD+ 1-oxidoreductase, EC 1.1.1.21, 1.1.1.139
   NADP + (2S)-propane-1,2-diol <=> H+ + NADPH + L-Lactaldehyde  (cytosol)
   Genes: MAHDIM_01965 or MAHDIM_02315 or MAHDIM_10890

m-cresol degradation
1. Phenylethylalcohol:NAD+ oxidoreductase, EC 1.1.1.1
   NAD + 2-phenylethanol <=> H+ + NADH + alpha-Tolualdehyde  (cytosol)
   Genes: MAHDIM_12250
2. 4-Hydroxyphenylethanol:NAD+ oxidoreductase, EC 1.1.1.1
   NAD + Tyrosol <=> H+ + NADH + 4-Hydroxyphenylacetaldehyde  (cytosol)
   Genes: MAHDIM_12250

1,3-dimethylbenzene degradation to 3-methylbenzoate
1. Phenylethylalcohol:NAD+ oxidoreductase, EC 1.1.1.1
   NAD + 2-phenylethanol <=> H+ + NADH + alpha-Tolualdehyde  (cytosol)
   Genes: MAHDIM_12250
2. 4-Hydroxyphenylethanol:NAD+ oxidoreductase, EC 1.1.1.1
   NAD + Tyrosol <=> H+ + NADH + 4-Hydroxyphenylacetaldehyde  (cytosol)
   Genes: MAHDIM_12250

1,4-dimethylbenzene degradation to 4-methylbenzoate
1. Phenylethylalcohol:NAD+ oxidoreductase, EC 1.1.1.1
   NAD + 2-phenylethanol <=> H+ + NADH + alpha-Tolualdehyde  (cytosol)
   Genes: MAHDIM_12250
2. 4-Hydroxyphenylethanol:NAD+ oxidoreductase, EC 1.1.1.1
   NAD + Tyrosol <=> H+ + NADH + 4-Hydroxyphenylacetaldehyde  (cytosol)
   Genes: MAHDIM_12250

3-chlorotoluene degradation II
1. Phenylethylalcohol:NAD+ oxidoreductase, EC 1.1.1.1
   NAD + 2-phenylethanol <=> H+ + NADH + alpha-Tolualdehyde  (cytosol)
   Genes: MAHDIM_12250
2. 4-Hydroxyphenylethanol:NAD+ oxidoreductase, EC 1.1.1.1
   NAD + Tyrosol <=> H+ + NADH + 4-Hydroxyphenylacetaldehyde  (cytosol)
   Genes: MAHDIM_12250

salicortin biosynthesis
1. Phenylethylalcohol:NAD+ oxidoreductase, EC 1.1.1.1
   NAD + 2-phenylethanol <=> H+ + NADH + alpha-Tolualdehyde  (cytosol)
   Genes: MAHDIM_12250
2. 4-Hydroxyphenylethanol:NAD+ oxidoreductase, EC 1.1.1.1
   NAD + Tyrosol <=> H+ + NADH + 4-Hydroxyphenylacetaldehyde  (cytosol)
   Genes: MAHDIM_12250

salicin biosynthesis
1. Phenylethylalcohol:NAD+ oxidoreductase, EC 1.1.1.1
   NAD + 2-phenylethanol <=> H+ + NADH + alpha-Tolualdehyde  (cytosol)
   Genes: MAHDIM_12250
2. 4-Hydroxyphenylethanol:NAD+ oxidoreductase, EC 1.1.1.1
   NAD + Tyrosol <=> H+ + NADH + 4-Hydroxyphenylacetaldehyde  (cytosol)
   Genes: MAHDIM_12250

toluene degradation to benzoate
1. Phenylethylalcohol:NAD+ oxidoreductase, EC 1.1.1.1
   NAD + 2-phenylethanol <=> H+ + NADH + alpha-Tolualdehyde  (cytosol)
   Genes: MAHDIM_12250
2. 4-Hydroxyphenylethanol:NAD+ oxidoreductase, EC 1.1.1.1
   NAD + Tyrosol <=> H+ + NADH + 4-Hydroxyphenylacetaldehyde  (cytosol)
   Genes: MAHDIM_12250

phenylmercury acetate degradation
1. Hg:NADP+ oxidoreductase, EC 1.16.1.1
   H+ + NADPH + Hg2+ => NADP + Hg  (cytosol)
   Genes: MAHDIM_00650 or MAHDIM_04955 or MAHDIM_11785

calystegine biosynthesis
1. pseudotropine:NADP+ 3-oxidoreductase, EC 1.1.1.206
   NADP + Tropine <=> H+ + NADPH + Tropinone  (cytosol)
   Genes: MAHDIM_04620
2. pseudotropine:NADP+ 3-oxidoreductase, EC 1.1.1.206
   H+ + NADPH + Tropinone <=> NADP + Pseudotropine  (cytosol)
   Genes: MAHDIM_04620

PWY-8416
1. CTP:D-ribitol-5-phosphate cytidylyltransferase, EC 2.7.7.40
   CTP + Ribitol 5-phosphate <=> PPi + H+ + CDP-ribitol  (cytosol)
   Genes: MAHDIM_01695

L-ascorbate biosynthesis III
1. D-Sorbitol:(acceptor) 1-oxidoreductase, EC 1.1.99.21
   H+ + FAD + Sorbitol => L-Sorbose + FADH2  (cytosol)
   Genes: MAHDIM_05655

2-keto-L-gulonate biosynthesis
1. D-Sorbitol:(acceptor) 1-oxidoreductase, EC 1.1.99.21
   H+ + FAD + Sorbitol => L-Sorbose + FADH2  (cytosol)
   Genes: MAHDIM_05655

D-altritol and galactitol degradation
1. Galactitol:NAD+ 2-oxidoreductase, EC 1.1.1.16
   NAD + Dulcose <=> H+ + NADH + D-Tagatose  (cytosol)
   Genes: MAHDIM_05655

D-galactose degradation II
1. L-Gulono-1,4-lactone lactonohydrolase, EC 3.1.1.17
   H2O + L-Gulonolactone <=> H+ + Gulonate  (cytosol)

(R,R)-butanediol degradation
1. (R,R)-Butane-2,3-diol:NAD+ oxidoreductase, EC 1.1.1.4, 1.1.1.74
   NAD + BDOH <=> H+ + NADH + ACTN  (cytosol)
   Genes: MAHDIM_05650

(R,R)-butanediol biosynthesis
1. (R,R)-Butane-2,3-diol:NAD+ oxidoreductase, EC 1.1.1.4, 1.1.1.74
   NAD + BDOH <=> H+ + NADH + ACTN  (cytosol)
   Genes: MAHDIM_05650

5-hydroxymethylfurfural degradation
1. 2-Furoate:CoA ligase (AMP-forming), EC 6.2.1.31
   ATP + CoA + 2-Furoate => PPi + AMP + 2-Furoyl-CoA  (cytosol)
   Genes: MAHDIM_04390

furfural degradation
1. 2-Furoate:CoA ligase (AMP-forming), EC 6.2.1.31
   ATP + CoA + 2-Furoate => PPi + AMP + 2-Furoyl-CoA  (cytosol)
   Genes: MAHDIM_04390

gallate biosynthesis
1. 3-Dehydroquinate hydro-lyase, EC 4.2.1.10
   5-Dehydroquinate => H2O + 3-Dehydroshikimate  (cytosol)
   Genes: MAHDIM_09260

quinate degradation I
1. 3-Dehydroquinate hydro-lyase, EC 4.2.1.10
   5-Dehydroquinate => H2O + 3-Dehydroshikimate  (cytosol)
   Genes: MAHDIM_09260

beta-pyrazole-1-ylalanine biosynthesis
1. O3-acetyl-L-serine:pyrazole 1-(2-amino-2-carboxyethyl)transferase, EC 2.5.1.51
   O-Acetyl-L-serine + Pyrazole => H+ + Acetate + beta-Pyrazol-1-ylalanine  (cytosol)
   Genes: MAHDIM_04660

L-arginine degradation VIII (arginine oxidase pathway)
1. 2-oxo-5-Guanidinopentanoate carboxy-lyase, EC 4.1.1.75
   H+ + 2-Oxo-5-guanidinopentanoate => CO2 + 4-Guanidinobutanal  (cytosol)
   Genes: MAHDIM_06735 or MAHDIM_06895 or MAHDIM_11745

L-arginine degradation IX (arginine:pyruvate transaminase pathway)
1. L-arginine:pyruvate aminotransferase, EC 2.6.1.84
   Pyruvate + L-Arginine <=> L-Alanine + 2-Oxo-5-guanidinopentanoate  (cytosol)
   Genes: MAHDIM_00625 or MAHDIM_10410
2. 2-oxo-5-Guanidinopentanoate carboxy-lyase, EC 4.1.1.75
   H+ + 2-Oxo-5-guanidinopentanoate => CO2 + 4-Guanidinobutanal  (cytosol)
   Genes: MAHDIM_06735 or MAHDIM_06895 or MAHDIM_11745

L-arginine degradation XII
1. 2-oxo-5-Guanidinopentanoate carboxy-lyase, EC 4.1.1.75
   H+ + 2-Oxo-5-guanidinopentanoate => CO2 + 4-Guanidinobutanal  (cytosol)
   Genes: MAHDIM_06735 or MAHDIM_06895 or MAHDIM_11745

8-amino-7-oxononanoate biosynthesis III
1. 6-Carboxyhexanoyl-CoA:L-alanine C-carboxyhexanoyltransferase (decarboxylating), EC 2.3.1.47
   H+ + L-Alanine + Pimeloyl-CoA => CO2 + CoA + 8-Amino-7-oxononanoate  (cytosol)

8-amino-7-oxononanoate biosynthesis II
1. 6-Carboxyhexanoyl-CoA:L-alanine C-carboxyhexanoyltransferase (decarboxylating), EC 2.3.1.47
   H+ + L-Alanine + Pimeloyl-CoA => CO2 + CoA + 8-Amino-7-oxononanoate  (cytosol)

thiamine diphosphate biosynthesis II (Bacillus)
1. 2-methyl-4-amino-5-hydroxymethylpyrimidine-diphosphate:4-methyl-5-(2-phosphoethyl)-thiazole 2-methyl-4-aminopyridine-5-methenyltransferase, EC 2.5.1.3
   4-Methyl-5--2-phosphoethyl-thiazole + 4-Amino-2-methyl-5-diphosphomethylpyrimidine => PPi + Thiamine phosphate  (cytosol)
   Genes: MAHDIM_07205
2. thiamine-phosphate diphosphorylase, EC 2.5.1.3
   H+ + 4-Amino-2-methyl-5-diphosphomethylpyrimidine + 2-(2-Carboxy-4-methylthiazol-5-yl)ethyl phosphate => PPi + CO2 + Thiamine phosphate  (cytosol)
   Genes: MAHDIM_07205

thiamine diphosphate biosynthesis I (E. coli)
1. 2-methyl-4-amino-5-hydroxymethylpyrimidine-diphosphate:4-methyl-5-(2-phosphoethyl)-thiazole 2-methyl-4-aminopyridine-5-methenyltransferase, EC 2.5.1.3
   4-Methyl-5--2-phosphoethyl-thiazole + 4-Amino-2-methyl-5-diphosphomethylpyrimidine => PPi + Thiamine phosphate  (cytosol)
   Genes: MAHDIM_07205
2. thiamine-phosphate diphosphorylase, EC 2.5.1.3
   H+ + 4-Amino-2-methyl-5-diphosphomethylpyrimidine + 2-(2-Carboxy-4-methylthiazol-5-yl)ethyl phosphate => PPi + CO2 + Thiamine phosphate  (cytosol)
   Genes: MAHDIM_07205

biotin biosynthesis from 8-amino-7-oxononanoate I
1. S-Adenosyl-L-methionine:8-amino-7-oxononanoate aminotransferase, EC 2.6.1.62
   S-Adenosyl-L-methionine + 8-Amino-7-oxononanoate <=> 7-8-Diaminononanoate + S-Adenosyl-4-methylthio-2-oxobutanoate  (cytosol)
   Genes: MAHDIM_04745

D-arabinose degradation I
1. ATP:L-fuculose 1-phosphotransferase, EC 2.7.1.51
   ATP + L-Fuculose => H+ + ADP + L-Fuculose1-phosphate  (cytosol)
   Genes: MAHDIM_08165

fucose degradation
1. ATP:L-fuculose 1-phosphotransferase, EC 2.7.1.51
   ATP + L-Fuculose => H+ + ADP + L-Fuculose1-phosphate  (cytosol)
   Genes: MAHDIM_08165

L-carnitine biosynthesis
1. 4-Trimethylammoniobutanal:NAD+ 1-oxidoreductase, EC 1.2.1.3, 1.1.1.70
   H2O + NAD + 4-Trimethylammoniobutanal <=> 2 H+ + NADH + gamma-butyrobetaine  (cytosol)
   Genes: MAHDIM_12250

4-nitrotoluene degradation I
1. 3,4-Dihydroxyphenylacetaldehyde:NAD+ oxidoreductase, EC 1.2.1.3, 1.1.1.70
   H2O + NAD + Protocatechuatealdehyde <=> 2 H+ + NADH + Homoprotocatechuate  (cytosol)
   Genes: MAHDIM_12250

p-cymene degradation to p-cumate
1. 3,4-Dihydroxyphenylacetaldehyde:NAD+ oxidoreductase, EC 1.2.1.3, 1.1.1.70
   H2O + NAD + Protocatechuatealdehyde <=> 2 H+ + NADH + Homoprotocatechuate  (cytosol)
   Genes: MAHDIM_12250

(-)-dehydrodiconiferyl alcohol degradation
1. 3,4-Dihydroxyphenylacetaldehyde:NAD+ oxidoreductase, EC 1.2.1.3, 1.1.1.70
   H2O + NAD + Protocatechuatealdehyde <=> 2 H+ + NADH + Homoprotocatechuate  (cytosol)
   Genes: MAHDIM_12250

protocatechuate degradation II (ortho-cleavage pathway)
1. 2-Carboxy-2,5-dihydro-5-oxofuran-2-acetate lyase (decyclizing), EC 5.5.1.2
   4-Carboxymuconolactone <=> H+ + 3-Carboxy-cis,cis-muconate  (cytosol)
   Genes: MAHDIM_09255

L-proline degradation I
1. L-glutamate 5-semialdehyde dehydratase (spontaneous)
   L-Glutamate5-semialdehyde => H2O + H+ + 1-Pyrroline-5-carboxylate  (cytosol)
2. proline oxidase, EC 1.5.1.2
   L-Proline + Ubiquinone-8 => H+ + 1-Pyrroline-5-carboxylate + Ubiquinol-8  (cytosol)
   Genes: MAHDIM_08485 or MAHDIM_10940

ethylene biosynthesis II (microbes)
1. L-glutamate 5-semialdehyde dehydratase (spontaneous)
   L-Glutamate5-semialdehyde => H2O + H+ + 1-Pyrroline-5-carboxylate  (cytosol)

indolmycin biosynthesis
1. L-glutamate 5-semialdehyde dehydratase (spontaneous)
   L-Glutamate5-semialdehyde => H2O + H+ + 1-Pyrroline-5-carboxylate  (cytosol)

phytate degradation I
1. myo-inositol-hexakisphosphate 4-phosphohydrolase, EC 3.1.3.62, 3.1.3.26
   H2O + Phytate => Phosphate + H+ + Inositol 1,2,3,5,6-pentakisphosphate  (cytosol)
   Genes: MAHDIM_02365 or MAHDIM_02370 or MAHDIM_02970
2. myo-inositol-hexakisphosphate 4-phosphohydrolase, EC 3.1.3.62, 3.1.3.26
   H2O + Phytate => Phosphate + 6 H+ + (1R,2R,3S,4R,5S,6S)-6-hydroxycyclohexane-1,2,3,4,5-pentayl pentakis(phosphate)  (cytosol)
   Genes: MAHDIM_02365 or MAHDIM_02370 or MAHDIM_02970

phytate degradation II
1. myo-inositol-hexakisphosphate 4-phosphohydrolase, EC 3.1.3.62, 3.1.3.26
   H2O + Phytate => Phosphate + H+ + Inositol 1,2,3,5,6-pentakisphosphate  (cytosol)
   Genes: MAHDIM_02365 or MAHDIM_02370 or MAHDIM_02970

D-myo-inositol (1,3,4)-trisphosphate biosynthesis
1. myo-inositol-hexakisphosphate 4-phosphohydrolase, EC 3.1.3.62, 3.1.3.26
   H2O + Phytate => Phosphate + H+ + Inositol 1,2,3,5,6-pentakisphosphate  (cytosol)
   Genes: MAHDIM_02365 or MAHDIM_02370 or MAHDIM_02970

polyphosphate metabolism
1. Guanosine 3'-diphosphate 5'-triphosphate 5'-phosphohydrolase, EC 3.6.1.40
   H2O + Guanosine 5'-triphosphate,3'-diphosphate => Phosphate + H+ + Guanosine 3',5'-bis(diphosphate)  (cytosol)

nylon-6 oligomer degradation
1. 1,8-Diazacyclotetradecane-2,9-dione lactamhydrolase, EC 3.5.2.12
   H2O + 1,8-Diazacyclotetradecane-2,9-dione <=> N-(6-Aminohexanoyl)-6-aminohexanoate  (cytosol)
   Genes: MAHDIM_01435
2. 6-Oxohexanoate:NADP oxidoreductase, EC 1.2.1.4
   H2O + NADP + 6-Oxohexanoate <=> 2 H+ + NADPH + Adipate  (cytosol)

hydroxymethylpyrimidine salvage
1. ATP:4-amino-5-hydroxymethyl-2-methylpyrimidine 5-phosphotransferase, EC 2.7.1.49
   ATP + Toxopyrimidine => H+ + ADP + 4-Amino-5-phosphomethyl-2-methylpyrimidine  (cytosol)
   Genes: MAHDIM_07210
2. ATP:4-amino-2-methyl-5-phosphomethylpyrimidine phosphotransferase, EC 2.7.4.7
   H+ + ATP + 4-Amino-5-phosphomethyl-2-methylpyrimidine <=> ADP + 4-Amino-2-methyl-5-diphosphomethylpyrimidine  (cytosol)
   Genes: MAHDIM_07210

6-hydroxymethyl-dihydropterin diphosphate biosynthesis II (Methanocaldococcus)
1. ATP:2-amino-4-hydroxy-6-hydroxymethyl-7,8-dihydropteridine 6'-pyrophosphotransferase, EC 2.7.6.3
   ATP + 6-hydroxymethyl dihydropterin => H+ + AMP + 2-Amino-4-hydroxy-6-hydroxymethyl-7-8-dihydropteridinediphosphate  (cytosol)
   Genes: MAHDIM_06575
2. 2-amino-4-hydroxy-6-hydroxymethyldihydropteridine diphosphokinase, EC 2.7.6.3
   ATP + 2-amino-6-[1-hydroxyethyl]-7-methyl-7,8-dihydropterin => 2 H+ + AMP + [1-(2-amino-7-methyl-4-oxo-7,8-dihydro-3H-pteridin-6-yl)]ethyl diphosphate  (cytosol)
   Genes: MAHDIM_06575

6-hydroxymethyl-dihydropterin diphosphate biosynthesis V (Pyrococcus)
1. ATP:2-amino-4-hydroxy-6-hydroxymethyl-7,8-dihydropteridine 6'-pyrophosphotransferase, EC 2.7.6.3
   ATP + 6-hydroxymethyl dihydropterin => H+ + AMP + 2-Amino-4-hydroxy-6-hydroxymethyl-7-8-dihydropteridinediphosphate  (cytosol)
   Genes: MAHDIM_06575
2. 2-amino-4-hydroxy-6-hydroxymethyldihydropteridine diphosphokinase, EC 2.7.6.3
   ATP + 2-amino-6-[1-hydroxyethyl]-7-methyl-7,8-dihydropterin => 2 H+ + AMP + [1-(2-amino-7-methyl-4-oxo-7,8-dihydro-3H-pteridin-6-yl)]ethyl diphosphate  (cytosol)
   Genes: MAHDIM_06575

morphine biosynthesis
1. morphine:NAD+ 6-oxidoreductase, EC 1.1.1.218
   NAD + Morphine <=> H+ + NADH + Morphinone  (cytosol)
   Genes: MAHDIM_01965 or MAHDIM_02315 or MAHDIM_10890
2. morphine:NAD(P)+ 6-oxidoreductase, EC 1.1.1.218
   NADP + Morphine <=> H+ + NADPH + Morphinone  (cytosol)
   Genes: MAHDIM_01965 or MAHDIM_02315 or MAHDIM_10890

L-rhamnose degradation II
1. L-Rhamnofuranose:NAD+ 1-oxidoreductase, EC 1.1.1.173
   NAD + L-Rhamnofuranose <=> H+ + NADH + L-Rhamno-1,4-lactone  (cytosol)
   Genes: MAHDIM_04620
2. L-fucose:NAD+ 1-oxidoreductase, EC 1.1.1.173
   NAD + L-Fucose <=> H+ + NADH + L-Fucono-1,5-lactone  (cytosol)
   Genes: MAHDIM_04620

L-rhamnose degradation III
1. L-Rhamnofuranose:NAD+ 1-oxidoreductase, EC 1.1.1.173
   NAD + L-Rhamnofuranose <=> H+ + NADH + L-Rhamno-1,4-lactone  (cytosol)
   Genes: MAHDIM_04620
2. L-fucose:NAD+ 1-oxidoreductase, EC 1.1.1.173
   NAD + L-Fucose <=> H+ + NADH + L-Fucono-1,5-lactone  (cytosol)
   Genes: MAHDIM_04620

Spodoptera littoralis pheromone biosynthesis
1. myristoyl-CoA:acetylCoA C-myristoyltransferase, EC 2.3.1.9, 2.3.1.16
   Acetyl-CoA + Myristoyl-CoA <=> CoA + 3-Oxopalmitoyl-CoA  (cytosol)
   Genes: MAHDIM_08525 or MAHDIM_10125

mimosine biosynthesis
1. O3-Acetyl-L-serine acetate-lyase (adding 3,4-dihydroxypyridin-1-yl), EC 2.5.1.52
   O-Acetyl-L-serine + 3,4-Dihydroxypyridine <=> 2 H+ + Acetate + 3-(3,4-Dihydroxypyridin-1-yl)-L-alanine  (cytosol)
   Genes: MAHDIM_04660

L-arginine degradation II (AST pathway)
1. N2-succinyl-L-ornithine:2-oxoglutarate 5-aminotransferase, EC 2.6.1.81
   2-Oxoglutarate + N2-Succinyl-L-ornithine <=> L-Glutamate + N-Succinyl-L-glutamate 5-semialdehyde  (cytosol)
   Genes: MAHDIM_04745

phytosterol biosynthesis (plants)
1. S-Adenosyl-L-methionine:zymosterol C-methyltransferase, EC 2.1.1.41
   S-Adenosyl-L-methionine + Zymosterol => H+ + S-Adenosyl-homocysteine + Fecosterol  (cytosol)
   Genes: MAHDIM_11035
2. rxn07312, EC 2.1.1.41
   S-Adenosyl-L-methionine + Cycloartenol => H+ + S-Adenosyl-homocysteine + 24-Methylenecycloartanol  (cytosol)
   Genes: MAHDIM_11035

ergosterol biosynthesis I
1. S-Adenosyl-L-methionine:zymosterol C-methyltransferase, EC 2.1.1.41
   S-Adenosyl-L-methionine + Zymosterol => H+ + S-Adenosyl-homocysteine + Fecosterol  (cytosol)
   Genes: MAHDIM_11035
2. rxn07312, EC 2.1.1.41
   S-Adenosyl-L-methionine + Cycloartenol => H+ + S-Adenosyl-homocysteine + 24-Methylenecycloartanol  (cytosol)
   Genes: MAHDIM_11035

24-epi-campesterol, fucosterol, and clionasterol biosynthesis (diatoms)
1. S-Adenosyl-L-methionine:zymosterol C-methyltransferase, EC 2.1.1.41
   S-Adenosyl-L-methionine + Zymosterol => H+ + S-Adenosyl-homocysteine + Fecosterol  (cytosol)
   Genes: MAHDIM_11035
2. rxn07312, EC 2.1.1.41
   S-Adenosyl-L-methionine + Cycloartenol => H+ + S-Adenosyl-homocysteine + 24-Methylenecycloartanol  (cytosol)
   Genes: MAHDIM_11035

4-amino-2-methyl-5-diphosphomethylpyrimidine biosynthesis
1. ATP:4-amino-2-methyl-5-phosphomethylpyrimidine phosphotransferase, EC 2.7.4.7
   H+ + ATP + 4-Amino-5-phosphomethyl-2-methylpyrimidine <=> ADP + 4-Amino-2-methyl-5-diphosphomethylpyrimidine  (cytosol)
   Genes: MAHDIM_07210

leukotriene biosynthesis
1. rxn03427, EC 3.4.13.19
   H2O + LTD4 <=> Glycine + LTE4  (cytosol)
   Genes: MAHDIM_01880 or MAHDIM_08445

gliotoxin biosynthesis
1. rxn03427, EC 3.4.13.19
   H2O + LTD4 <=> Glycine + LTE4  (cytosol)
   Genes: MAHDIM_01880 or MAHDIM_08445

peptido-conjugates in tissue regeneration biosynthesis
1. rxn03427, EC 3.4.13.19
   H2O + LTD4 <=> Glycine + LTE4  (cytosol)
   Genes: MAHDIM_01880 or MAHDIM_08445

arachidonate metabolites biosynthesis
1. rxn03427, EC 3.4.13.19
   H2O + LTD4 <=> Glycine + LTE4  (cytosol)
   Genes: MAHDIM_01880 or MAHDIM_08445

cyclohexanol degradation
1. 6-Hydroxyhexanoate:NAD oxidoreductase, EC 1.1.1.258
   NAD + 6-Hydroxyhexanoate <=> H+ + NADH + 6-Oxohexanoate  (cytosol)
   Genes: MAHDIM_10250
2. 6-Oxohexanoate:NADP oxidoreductase, EC 1.2.1.4
   H2O + NADP + 6-Oxohexanoate <=> 2 H+ + NADPH + Adipate  (cytosol)